Organism: Bos taurus
Category: Metabolic
Propagated by homology from PW025733

## Summary
A triglyceride (TG, triacylglycerol, TAG, or triacylglyceride) is an ester derived from glycerol and three fatty acids. Triglycerides are the main constituents of body fat in humans and other animals, as well as vegetable fat. They are also present in the blood to enable the bidirectional transference of adipose fat and blood glucose from the liver, and are a major component of human skin oils. (Wikipedia) De novo biosynthesis of triglycerides is also known as the phosphatidic acid pathway, and it is mainly associated with the liver and adipose tissue. All membrane-localized enzymes are coloured dark green in the image. First, dihydroxyacetone phosphate (or glycerone phosphate) from glycolysis is used by the cytosolic enzyme glycerol-3-phosphate dehydrogenase [NAD(+)] to synthesize sn-glycerol 3-phosphate. Second, the mitochondrial outer membrane enzyme glycerol-3-phosphate acyltransferase esterifies an acyl-group to the sn-1 position of sn-glycerol 3-phosphate to form 1-acyl-sn-glycerol 3-phosphate (lysophosphatidic acid or LPA). The next three steps are localized to the endoplasmic reticulum membrane. The enzyme 1-acyl-sn-glycerol-3-phosphate acyltransferase converts LPA into phosphatidic acid (1,2-diacyl-sn-glycerol 3-phosphate) by esterifying an acyl-group to the sn-2 position of the glycerol backbone. Next, magnesium-dependent phosphatidate phosphatase catalyzes the conversion of phosphatidic acid into diacylglycerol. Last, the enzyme diacylglycerol O-acyltransferase synthesizes triacylglycerol from diacylglycerol and a fatty acyl-CoA.

## Reactions among these elements
1. Dihydroxyacetone phosphate + NADH => Glycerol 3-phosphate + NAD; catalyst: Glycerol-3-phosphate dehydrogenase [NAD(+)], cytoplasmic (GPD1)
2. Arachidonyl-CoA + Glycerol 3-phosphate => Coenzyme A + LysoPA(20:4(5Z,8Z,11Z,14Z)/0:0); catalyst: Glycerol-3-phosphate acyltransferase (GNPAT)
3. LysoPA(20:4(5Z,8Z,11Z,14Z)/0:0) + Nervonoyl-CoA => Coenzyme A + PA(20:4(5Z,8Z,11Z,14Z)/24:1(15Z)); catalyst: 1-Acyl-sn-glycerol-3-phosphate acyltransferase (AGPAT1)
4. PA(20:4(5Z,8Z,11Z,14Z)/24:1(15Z)) + Water => DG(20:4(5Z,8Z,11Z,14Z)/24:1(15Z)/0:0) + Phosphate; catalyst: Phosphatidate phosphatase
5. DG(20:4(5Z,8Z,11Z,14Z)/24:1(15Z)/0:0) + Eicosatetraenoyl-CoA => TG(20:4(5Z,8Z,11Z,14Z)/24:1(15Z)/20:4(8Z,11Z,14Z,17Z)) + Coenzyme A; catalyst: Diacylglycerol O-acyltransferase

## Proteins
Glycerol-3-phosphate dehydrogenase [NAD(+)], cytoplasmic (GPD1, Q5EA88)

## Metabolites
Arachidonyl-CoA; Coenzyme A; DG(20:4(5Z,8Z,11Z,14Z)/24:1(15Z)/0:0); Dihydroxyacetone phosphate; Eicosatetraenoyl-CoA; Glycerol 3-phosphate; Hydrogen Ion; LysoPA(20:4(5Z,8Z,11Z,14Z)/0:0); NAD; NADH; Nervonoyl-CoA; PA(20:4(5Z,8Z,11Z,14Z)/24:1(15Z)); Phosphate; TG(20:4(5Z,8Z,11Z,14Z)/24:1(15Z)/20:4(8Z,11Z,14Z,17Z)); Water

Pathway: De Novo Triacylglycerol Biosynthesis TG(20:4(5Z,8Z,11Z,14Z)/24:1(15Z)/20:4(8Z,11Z,14Z,17Z)) (PW158816)